One subsystem of Gut microbiome atlas model msp_1631, a genome-scale metabolic model of Oxalobacter formigenes 2 (metagenomic species pangenome msp_1631): 9 reactions.
The model file names no subsystems; reactions are grouped by the subsystem or pathway that their identifiers have in BiGG, VMH, KEGG or MetaCyc, so a group may be only a fragment of its pathway.

reaction | equation | compartment | EC | gene rule | PMID
D-Ribose 1,5-phosphomutase | Ribose 1-phosphate <=> ribose-5-phosphate | cytosol | 5.4.2.2, 5.4.2.7 | - | -
ATP:D-ribose-5-phosphate pyrophosphotransferase | ATP + ribose-5-phosphate => AMP + PRPP | cytosol | 2.7.6.1 | - | -
beta-D-Glucose:NAD+ 1-oxoreductase | NAD + beta-D-Glucose <=> NADH + H+ + Gluconolactone | cytosol | 1.1.1.47 | - | -
beta-D-Glucose:NADP+ 1-oxoreductase | NADP + beta-D-Glucose <=> NADPH + H+ + Gluconolactone | cytosol | 1.1.1.47 | - | -
6-Phospho-D-gluconate:NADP+ 2-oxidoreductase (decarboxylating) | NADP + 6-Phospho-D-gluconate <=> NADPH + CO2 + D-Ribulose5-phosphate | cytosol | 1.1.1.44 | - | -
glycerate kinase | ATP + Glycerate => ADP + 2-Phospho-D-glycerate | cytosol | 2.7.1.31 | - | -
D-Xylulose 5-phosphate D-glyceraldehyde-3-phosphate-lyase | Phosphate + H+ + D-Xylulose5-phosphate => H2O + Glyceraldehyde3-phosphate + Acetylphosphate | cytosol | 4.1.2.9 | - | -
Sedoheptulose-7-phosphate:D-glyceraldehyde-3-phosphate | Glyceraldehyde3-phosphate + Sedoheptulose7-phosphate => ribose-5-phosphate + D-Xylulose5-phosphate | cytosol | 2.2.1.1 | - | -
Sedoheptulose-7-phosphate:D-glyceraldehyde-3-phosphate | Glyceraldehyde3-phosphate + Sedoheptulose7-phosphate <=> D-fructose-6-phosphate + D-Erythrose4-phosphate | cytosol | 2.2.1.2 | - | -

Subsystem: Pentose phosphate pathway